One subsystem of AGORA 1.03 Shigella sonnei Ss046, a genome-scale metabolic model of Shigella sonnei Ss046: 26 reactions and 44 genes.

1. Aconitase, EC 4.2.1.3
   Citrate <-> Isocitrate  (cytosol)
   Genes: 300269.11.peg.135 or 300269.11.peg.2170

2. aconitase (half-reaction B, Isocitrate hydro-lyase), EC 4.2.1.3
   cis-Aconitate + H2O <-> Isocitrate  (cytosol)
   Genes: g.720.peg.109 or (g.720.peg.1732 and (g.720.peg.1732 or g.720.peg.109))

3. Isocitrate Dehydrogenase (NADP)
   Isocitrate + NADP+ -> 2-Oxoglutarate + CO2 + NADPH  (cytosol)
   Genes: 300269.11.peg.1309

4. 2-oxoglutarate dehydrogenase
   2-Oxoglutarate + H+ + Thiamine diphosphate -> 3-Carboxy-1-hydroxypropyl-ThPP + CO2  (cytosol)
   Genes: g.720.peg.5238

5. 3-Carboxy-1-hydroxypropyl-ThPP:lipoamide
   3-Carboxy-1-hydroxypropyl-ThPP + lipoamide <-> S-Succinyldihydrolipoamide + Thiamine diphosphate  (cytosol)
   Genes: g.720.peg.5238

6. Isocitrate lyase, EC 4.1.3.1
   Isocitrate -> glyoxylate + Succinate  (cytosol)
   Genes: 300269.11.peg.4801 or 300269.11.peg.4802 or 300269.11.peg.4803 or 300269.11.peg.4804 or 300269.11.peg.4805

7. succinate dehydrogenase, EC 1.3.5.1
   FAD + Succinate <-> FADH2 + Fumarate  (cytosol)
   Genes: g.720.peg.5281 or g.720.peg.5578 or (unknown gene and (g.720.peg.5087 or g.720.peg.4377) and (g.720.peg.4630 or g.720.peg.5642)) or g.720.peg.4918 or g.720.peg.4488

8. fumarate reductase
   Fumarate + Menaquinol 8 -> Menaquinone 8 + Succinate  (cytosol)
   Genes: (300269.11.peg.4995 and 300269.11.peg.4996 and 300269.11.peg.4997 and 300269.11.peg.4998) or (300269.11.peg.743 and 300269.11.peg.744 and 300269.11.peg.745 and 300269.11.peg.746)

9. Malate dehydrogenase (menaquinone 8 as acceptor)
   (S)-malate(2-) + Menaquinone 8 -> Menaquinol 8 + Oxaloacetate  (cytosol)
   Genes: 300269.11.peg.2626

10. Malate Dehydrogenase, EC 1.1.1.299, 1.1.1.37
   (S)-malate(2-) + NAD+ <-> H+ + NADH + Oxaloacetate  (cytosol)
   Genes: 300269.11.peg.3882 or 300269.11.peg.873

11. ITP oxaloacetate carboxy lyase adding ITP phosphoenolpyruvate forming, irreversible
   ITP(3-) + Oxaloacetate -> CO2 + IDP(3-) + Phosphoenolpyruvate  (cytosol)
   Genes: g.720.peg.3121

12. Oxaloacetate synthase, reversible
   Citrate + CoA + H+ <-> Acetyl-CoA + H2O + Oxaloacetate  (cytosol)
   Genes: 300269.11.peg.742

13. phosphoenolpyruvate carboxykinase, EC 4.1.1.49
   ATP + Oxaloacetate -> ADP + CO2 + Phosphoenolpyruvate  (cytosol)
   Genes: 300269.11.peg.4046

14. succinate dehydrogenase (irreversible) (menaquinone8)
   Menaquinone 8 + Succinate -> Fumarate + Menaquinol 8  (cytosol)
   Genes: (300269.11.peg.4995 and 300269.11.peg.4996 and 300269.11.peg.4997 and 300269.11.peg.4998) or (300269.11.peg.743 and 300269.11.peg.744 and 300269.11.peg.745 and 300269.11.peg.746)

15. fumarate reductase, EC 1.3.99.1
   2-Demethylmenaquinol 8 + Fumarate -> 2-Demethylmenaquinone 8 + Succinate  (cytosol)
   Genes: (300269.11.peg.4995 and 300269.11.peg.4996 and 300269.11.peg.4997 and 300269.11.peg.4998) or (300269.11.peg.743 and 300269.11.peg.744 and 300269.11.peg.745 and 300269.11.peg.746)

16. succinate dehydrogenase (irreversible)
   Ubiquinone-8 + Succinate -> Fumarate + Ubiquinol-8  (cytosol)
   Genes: (300269.11.peg.4995 and 300269.11.peg.4996 and 300269.11.peg.4997 and 300269.11.peg.4998) or (300269.11.peg.743 and 300269.11.peg.744 and 300269.11.peg.745 and 300269.11.peg.746)

17. fumarate reductase
   Fumarate + Ubiquinol-8 -> Ubiquinone-8 + Succinate  (cytosol)

18. succinyl-CoA synthetase (ADP-forming), EC 6.2.1.5
   ATP + CoA + Succinate <-> ADP + phosphate + Succinyl-CoA  (cytosol)
   Genes: 300269.11.peg.750 or 300269.11.peg.751

19. succinyl-CoA:enzyme N6-(dihydrolipoyl)lysine S-succinyltransferase, irreversible
   dihydrolipoamide + Succinyl-CoA -> S-Succinyldihydrolipoamide + CoA  (cytosol)
   Genes: g.720.peg.5164

20. Fumarase, EC 4.2.1.2
   Fumarate + H2O <-> (S)-malate(2-)  (cytosol)
   Genes: 300269.11.peg.1776 or 300269.11.peg.1777 or 300269.11.peg.4950

21. (S)-Malate:FAD oxidoreductase, irreversible
   FAD + (S)-malate(2-) -> FADH2 + Oxaloacetate  (cytosol)
   Genes: g.720.peg.1267

22. Malate dehydrogenase (ubiquinone 8 as acceptor)
   (S)-malate(2-) + Ubiquinone-8 -> Oxaloacetate + Ubiquinol-8  (cytosol)
   Genes: 300269.11.peg.2626

23. malic enzyme (NAD), EC 1.1.1.38, 1.1.1.39
   (S)-malate(2-) + NAD+ -> CO2 + NADH + pyruvate  (cytosol)
   Genes: g.720.peg.1294

24. aconitase (half-reaction A, Citrate hydro-lyase), EC 4.2.1.3
   Citrate <-> cis-Aconitate + H2O  (cytosol)
   Genes: g.720.peg.109 or (g.720.peg.1732 and (g.720.peg.109 or g.720.peg.1732))

25. Citrate Lyase, EC 4.1.3.6
   Citrate -> acetate + Oxaloacetate  (cytosol)
   Genes: g.720.peg.5407 or g.720.peg.5390 or g.720.peg.5656

26. succinate dehyrdogenase
   FADH2 + Ubiquinone-8 <-> FAD + Ubiquinol-8  (cytosol)
   Genes: ((g.720.peg.4630 or g.720.peg.5642) and (g.720.peg.5087 or g.720.peg.4377)) or g.720.peg.5281 or g.720.peg.5578

Subsystem: Citric acid cycle